One subsystem of RA2 (SystemsBioinformatics/pub-data), a genome-scale metabolic model of Pseudomonas putida KT2440: 9 reactions and 9 genes.

- NADH + H+ + Aldophosphamide => NAD+ + Alcophosphamide in the system. alcophosphamide:NAD+ oxidoreductase (EC 1.1.1.1), encoded by PP_1616 or PP_3839 or PP_5210 or PP_2988 or PP_4760 or PP_2426.
- H2O + NAD+ + Aldophosphamide => NADH + H+ + Carboxyphosphamide in the system. carboxyphosphamide:NAD+ oxidoreductase (EC 1.2.1.5), encoded by PP_5120.
- H2O + NADP+ + Aldophosphamide => NADPH + H+ + Carboxyphosphamide in the system. carboxyphosphamide:NADP+ oxidoreductase (EC 1.2.1.5), encoded by PP_5120.
- NAD+ + 2-Phenyl-1,3-propanediol monocarbamate => NADH + H+ + 3-Carbamoyl-2-phenylpropionaldehyde in the system. 2-phenyl-1,3-propanediol monocarbamate:NAD+ oxidoreductase (EC 1.1.1.1), encoded by PP_1616 or PP_3839 or PP_5210 or PP_2988 or PP_4760 or PP_2426.
- H2O + NAD+ + 3-Carbamoyl-2-phenylpropionaldehyde => NADH + H+ + 3-Carbamoyl-2-phenylpropionic acid in the system. 3-carbamoyl-2-phenylpropionaldehyde:NAD+ oxidoreductase (EC 1.2.1.5), encoded by PP_5120.
- NAD+ + 4-Hydroxy-5-phenyltetrahydro-1,3-oxazin-2-one => NADH + H+ + 5-Phenyl-1,3-oxazinane-2,4-dione in the system. 4-hydroxy-5-phenyltetrahydro-1,3-oxazin-2-one:NAD+ oxidoreductase (EC 1.1.1.1), encoded by PP_1616 or PP_3839 or PP_5210 or PP_2988 or PP_4760 or PP_2426.
- H2O + Oxygen + Citalopram => Hydrogen peroxide + Dimethylamine + Citalopram aldehyde in the system. Citalopram:oxygen oxidoreductase(deaminating)(flavin-containing) (EC 1.4.3.4), encoded by PP_4983 or PP_4155.
- H2O + Oxygen + Demethylcitalopram => Hydrogen peroxide + Methylamine + Citalopram aldehyde in the system. Demethylcitalopram:oxygen oxidoreductase(deaminating)(flavin-containing) (EC 1.4.3.4), encoded by PP_4983 or PP_4155.
- H2O + Oxygen + Didemethylcitalopram => Ammonia + Hydrogen peroxide + Citalopram aldehyde in the system. didemethylcitalopram:oxygen oxidoreductase(deaminating)(flavin-containing) (EC 1.4.3.4), encoded by PP_4983 or PP_4155.

Genes: PP_1616, PP_3839, PP_5210, PP_2988, PP_4760, PP_2426, PP_5120, PP_4983, PP_4155

Subsystem: Drug metabolism - cytochrome P450